A KEGG organism pathway
Organism: Sphingomonas sp. R1 (Prokaryotes > Bacteria > Alphaproteobacteria > Sphingomonas)
The steps and any description are KEGG's general ones. This genome's genes are matched to them by orthology.
Only part of this genome's gene assignments is listed here.

Reaction sequence 1
1) L-Serine => O-Acetyl-L-serine. L-Serine + Acetyl-CoA <=> O-Acetyl-L-serine + CoA (R00586, EC 2.3.1.30). Catalysed by serine O-acetyltransferase: OIM94_14150, OIM94_17480.
2) O-Acetyl-L-serine + Hydrogen sulfide => L-Cysteine. O-Acetyl-L-serine + Hydrogen sulfide <=> L-Cysteine + Acetate (R00897, EC 2.5.1.47). Catalysed by cysteine synthase: cysK (OIM94_04010), OIM94_06800.

Further reactions
  Sulfate <=> Adenylyl sulfate. ATP + Sulfate <=> Diphosphate + Adenylyl sulfate (R00529, EC 2.7.7.4). Catalysed by bifunctional enzyme CysN/CysC: cysN (OIM94_18240); sulfate adenylyltransferase subunit 2: cysD (OIM94_18245).
  Adenylyl sulfate => 3'-Phosphoadenylyl sulfate. ATP + Adenylyl sulfate <=> ADP + 3'-Phosphoadenylyl sulfate (R00509, EC 2.7.1.25). Catalysed by bifunctional enzyme CysN/CysC: cysN.
  3-(Methylthio)propanoyl-CoA => 3-(Methylthio)acryloyl-CoA. 3-(Methylthio)propanoyl-CoA + Acceptor <=> 3-(Methylthio)acryloyl-CoA + Reduced acceptor (R11130, EC 1.3.99.41). Catalysed by 3-(methylsulfanyl)propanoyl-CoA dehydrogenase: OIM94_04030.
  O-Succinyl-L-homoserine + Hydrogen sulfide => Succinate + L-Homocysteine. O-Succinyl-L-homoserine + Hydrogen sulfide <=> L-Homocysteine + Succinate (R01288, EC 2.5.1.-). Catalysed by O-succinylhomoserine sulfhydrylase: OIM94_16725.

The pathway described above: Sulfur metabolism - Sphingomonas sp. R1
KEGG pathway sprr00920
Class: Metabolism > Energy metabolism

Sulfur is an essential element for life and the metabolism of organic sulfur compounds plays an important role in the global sulfur cycle. Sulfur occurs in various oxidation states ranging from +6 in sulfate to -2 in sulfide (H2S). Sulfate reduction can occur in both an energy consuming assimilatory pathway and an energy producing dissimilatory pathway. The assimilatory pathway, which is found in a wide range of organisms, produces reduced sulfur compounds for the biosynthesis of S-containing amino acids and does not lead to direct excretion of sulfide. In the dissimilatory pathway, which is restricted to obligatory anaerobic bacterial and archaeal lineages, sulfate (or sulfur) is the terminal electron acceptor of the respiratory chain producing large quantities of inorganic sulfide. Both pathways start from the activation of sulfate by reaction with ATP to form adenylyl sulfate (APS). In the assimilatory pathway APS is converted to 3'-phosphoadenylyl sulfate (PAPS) and then reduced to sulfite, and sulfite is further reduced to sulfide by the assimilatory sulfite reductase. In the dissimilatory pathway APS is directly reduced to sulfite, and sulfite is further reduced to sulfide by the dissimilatory sulfite reductase. The capacity for oxidation of sulfur is quite widespread among bacteria and archaea, comprising phototrophs and chemolithoautotrophs. The SOX (sulfur-oxidation) system is a well-known sulfur oxidation pathway and is found in both photosynthetic and non-photosynthetic sulfur-oxidizing bacteria. Green sulfur bacteria and purple sulfur bacteria carry out anoxygenic photosynthesis with reduced sulfur compounds such as sulfide and elemental sulfur, as well as thiosulfate (in some species with the SOX system), as the electron donor for photoautotrophic growth. In some chemolithoautotrophic sulfur oxidizers (such as Thiobacillus denitrificans), it has been suggested that dissimilatory sulfur reduction enzymes operate in the reverse direction, forming a sulfur oxidation pathway from sulfite to APS and then to sulfate.

Modules complete in this genome
  Cysteine biosynthesis, serine => cysteine (M00021)
